One subsystem of iIS312_Amastigote_20260219_4274 (ranaabarghout/kinGEMs), a genome-scale metabolic model of an organism or community that the file does not name: 10 reactions and 24 genes.
The model file names no subsystems; reactions are grouped by the subsystem or pathway that their identifiers have in BiGG, VMH, KEGG or MetaCyc, so a group may be only a fragment of its pathway.

1. NADH dehydrogenase  mitochondrial, EC 1.6.99.3
   H+ + NADH + Ubiquinone 6 C39H58O4 → NAD+ + Ubiquinol 6 C39H60O4  (mitochondria)
   Genes: TCDM_02932
   MetaNetX MNXR101869

2. NADH dehydrogenase  cytosolicmitochondrial, EC 1.6.99.3
   H+ [cytosol] + NADH [cytosol] + Ubiquinone 6 C39H58O4 [mitochondria] → NAD+ [cytosol] + Ubiquinol 6 C39H60O4 [mitochondria]
   Genes: TCDM_02932
   MetaNetX MNXR101868

3. Calcium transport via ABC system, EC 3.6.3.8
   ATP C10H12N5O13P3 [cytosol] + Calcium [extracellular space] + H2O [cytosol] → ADP C10H12N5O10P2 [cytosol] + Calcium [cytosol] + H+ [cytosol] + Phosphate [cytosol]
   Genes: TCDM_01713 or TCDM_04904 or TCDM_06126
   Rhea 18107, 18106; MetaNetX MNXR96434

4. Inorganic diphosphatase, EC 3.6.1.1
   H2O + Diphosphate → H+ + 2 Phosphate  (mitochondria)
   Genes: TCDM_13977
   Rhea 24577, 24576; KEGG R00004; MetaNetX MNXR100808

5. Alternativeoxidase
   O2 + 2 Ubiquinol 6 C39H60O4 → 2 H2O + 2 Ubiquinone 6 C39H58O4  (mitochondria)
   Genes: TCDM_02901

6. ATP synthase  mitochondrial, EC 3.6.3.14
   ADP C10H12N5O10P2 [mitochondria] + 3 H+ [cytosol] + Phosphate [mitochondria] → ATP C10H12N5O13P3 [mitochondria] + H2O [mitochondria] + 2 H+ [mitochondria]
   Genes: (TCDM_02498 or TCDM_04173 or TCDM_08665) and TCDM_03646 and TCDM_04251 and (TCDM_06394 or TCDM_06395 or TCDM_08090) and TCDM_07023 and TCDM_11273 and TCDM_14522
   MetaNetX MNXR96135 Closed in the default model.

7. Succinate dehydrogenase  ubiquinone 6   mitochondrial, EC 1.3.5.1
   FADH2 + Ubiquinone 6 C39H58O4 → FAD + Ubiquinol 6 C39H60O4  (mitochondria)
   Genes: TCDM_06962
   MetaNetX MNXR104629

8. NADHdehydrogenase,mitochondrial
   5 H+ [mitochondria] + NADH [mitochondria] + Ubiquinone 6 C39H58O4 [mitochondria] → 4 H+ [cytosol] + NAD+ [mitochondria] + Ubiquinol 6 C39H60O4 [mitochondria]
   Genes: TCDM_07055 Closed in the default model.

9. Ubiquinol-6cytochromecreductase
   2 Ferricytochrome c C42H52FeN8O6S2 [mitochondria] + 1.5 H+ [mitochondria] + Ubiquinol 6 C39H60O4 [mitochondria] → 2 Ferrocytochrome c C42H53FeN8O6S2 [mitochondria] + 3.5 H+ [cytosol] + Ubiquinone 6 C39H58O4 [mitochondria]
   Genes: TCDM_03402 and TCDM_07981 Closed in the default model.

10. Cytochromecoxidase,mitochondrial
   4 Ferrocytochrome c C42H53FeN8O6S2 [mitochondria] + 10 H+ [mitochondria] + O2 [mitochondria] → 4 Ferricytochrome c C42H52FeN8O6S2 [mitochondria] + 2 H2O [mitochondria] + 6 H+ [cytosol]
   Genes: (TCDM_00967 or TCDM_05651) and TCDM_05015

Subsystem: Oxidative Phosphorylation